Chloroalkane and chloroalkene degradation in Segatella maculosa OT 289
Subsystem of 999422.3 (emmamglass/ProbioticsAndWomensHealth), a genome-scale metabolic model of Segatella maculosa OT 289. It holds 4 reactions and 2 genes.
The model file names no subsystems; reactions are grouped by the subsystem or pathway that their identifiers have in BiGG, VMH, KEGG or MetaCyc, so a group may be only a fragment of its pathway.
Identifiers like cki:Calkr_1798 are KEGG genes, often of other species, which seem to stand in for this genome's matching genes.

reaction | equation | compartment | EC | gene rule | PMID
Reduced Ferredoxin:Acetylene Oxidoreductase (Atp-Hydrolysing) | Ethyne + H2O + ATP + H+ + Reducedferredoxin <=> Ethylene + ADP + Phosphate + Oxidizedferredoxin | cytosol | 1.18.6.1 | cki:Calkr_1798 | -
rxn03790 | PCE + H+ <=> TCE + Cl- | cytosol | 1.97.1.8 | shal:SHALO_1495 | -
rxn03792 | TCE + H+ <=> cis-1,2-Dichloroethene + Cl- | cytosol | 1.97.1.8 | shal:SHALO_1495 | -
rxn03791 | H+ + TCE <=> trans-1,2-Dichloroethene + Cl- | cytosol | 1.97.1.8 | shal:SHALO_1495 | -

Genes: cki:Calkr_1798, shal:SHALO_1495